Polycyclic aromatic hydrocarbon degradation in Helicobacter pylori (strain J99 / ATCC 700824)
Subsystem of Path2Models BMID000000141479, a genome-scale metabolic model of Helicobacter pylori (strain J99 / ATCC 700824). It holds 3 reactions and 1 gene.
The model assigns no subsystems; reactions are grouped by the KEGG pathway of their KEGG reaction, so a group may be only a fragment of its pathway. Arrows are two-way because the pipeline did not curate directions.

1. R05657 (MNXR59905_i), EC 2.1.1.-
   1-phenanthrol + CH3-R <=> L-argininium(1+) + 1-methoxyphenanthrene  (intracellular)
   Genes: jhp0746

2. R09180 (MNXR61052_i), EC 2.1.1.-
   CH3-R + 1-Hydroxy-6-methoxypyrene <=> 1,6-Dimethoxypyrene + L-argininium(1+)  (intracellular)
   Genes: jhp0746

3. R09177 (MNXR18659_i), EC 2.1.1.-
   H(+) + S-adenosyl-L-homocysteine + 1-Methoxypyrene <=> S-adenosyl-L-methionine + 1-Hydroxypyrene  (intracellular)
   Genes: jhp0746